One subsystem of 767031.3 (emmamglass/PATHGENN), a genome-scale metabolic model of Prevotella denticola F0289: 21 reactions and 25 genes.
The model file names no subsystems; reactions are grouped by the subsystem or pathway that their identifiers have in BiGG, VMH, KEGG or MetaCyc, so a group may be only a fragment of its pathway.
Identifiers like pdn:HMPREF9137_1502 are KEGG genes, often of other species, which seem to stand in for this genome's matching genes.

1. Homoserine O-Succinyltransferase, EC 2.3.1.46
   Succinyl-CoA + L-Homoserine → O-Succinyl-L-homoserine + CoA  (cytosol)
   Genes: pdn:HMPREF9137_1502

2. Acetyl-CoA:L-homoserine O-acetyltransferase, EC 2.3.1.31
   Acetyl-CoA + L-Homoserine → CoA + O-Acetyl-L-homoserine  (cytosol)
   Genes: pdn:HMPREF9137_1502

3. O-Acetyl-L-Homoserine:Hydrogen Sulfide S-(3-Amino-3-Carboxypropyl)Transferase, EC 2.5.1.49, 4.2.99.10
   H2S + O-Acetyl-L-homoserine → Homocysteine + Acetate  (cytosol)
   Genes: pdn:HMPREF9137_0235

4. 5-Methyltetrahydropteroyltriglutamate---Homocysteine S-Methyltransferase, EC 2.1.1.14
   5-Methyltetrahydropteroyltri-L-glutamate + Homocysteine → Tetrahydropteroyltri-L-glutamate + L-Methionine  (cytosol)
   Genes: pdn:HMPREF9137_0954

5. L-Methionine methanethiol-lyase (deaminating), EC 4.4.1.11
   L-Methionine + H2O → 2-Oxobutyrate + MTTL + NH3  (cytosol)
   Genes: cbi:CLJ_B0032

6. L-methionine:oxidized-thioredoxin S-oxidoreductase, EC 1.8.4.13, 1.8.4.14
   H2O + L-Methionine + trdox ⇌ L-Methionine S-oxide + trdrd  (cytosol)
   Genes: pdn:HMPREF9137_1694

7. 2-keto-4-methylthiobutyrate transamination, EC 2.6.1.5, 2.6.1.57
   4-methylthio 2-oxobutyrate + L-Glutamate ⇌ 2-Oxoglutarate + L-Methionine  (cytosol)
   Genes: mdv:C5Q96_00430

8. L-Cysteate:2-oxoglutarate aminotransferase, EC 2.6.1.1
   L-Cysteate + 2-Oxoglutarate ⇌ L-Glutamate + 3-Sulfopyruvate  (cytosol)
   Genes: pdn:HMPREF9137_1979 or pdn:HMPREF9137_2312

9. 3-Sulfino-L-Alanine:2-Oxoglutarate Aminotransferase, EC 2.6.1.1
   3-Sulfinoalanine + 2-Oxoglutarate ⇌ 3-Sulfinopyruvate + L-Glutamate  (cytosol)
   Genes: pdn:HMPREF9137_1979 or pdn:HMPREF9137_2312

10. CGT, EC 2.6.1.1, 2.6.1.3
   Mercaptopyruvate + L-Glutamate ⇌ 2-Oxoglutarate + L-Cysteine  (cytosol)
   Genes: pdn:HMPREF9137_1979 or pdn:HMPREF9137_2312

11. L-Cysteine Hydrogen-Sulfide-Lyase (Deaminating; Pyruvate-Forming), EC 4.1.99.1, 4.4.1.1, 4.4.1.28
   H2O + L-Cysteine → NH3 + Pyruvate + H+ + H2S  (cytosol)
   Genes: mvu:Metvu_0638

12. Cysteine Synthase, EC 2.5.1.47, 2.5.1.65
   H2S + O-Acetyl-L-serine → Acetate + L-Cysteine  (cytosol)
   Genes: pdn:HMPREF9137_0236 or pfla:Pflav_073950

13. (R)-2-hydroxyacid:NAD+ oxidoreductase, EC 1.1.1.272, 1.1.1.337
   (2R)-3-Sulfolactate + NAD ⇌ 3-Sulfopyruvate + NADH + H+  (cytosol)
   Genes: pdn:HMPREF9137_0880

14. 5-Methyltetrahydrofolate:L-homocysteine S-methyltransferase, EC 2.1.1.13
   5-Methyltetrahydrofolate + Homocysteine ⇌ L-Methionine + Tetrahydrofolate  (cytosol)
   Genes: plab:C6361_35600 or daa:AKL17_2636

15. Methionine Adenosyltransferase, EC 2.5.1.6
   H2O + ATP + L-Methionine → Phosphate + PPi + S-Adenosyl-L-methionine + H+  (cytosol)
   Genes: pdn:HMPREF9137_0431

16. DNA (cytosine-5-)-methyltransferase, EC 2.1.1.37
   DNA cytosine + S-Adenosyl-L-methionine ⇌ DNA 5-methylcytosine + S-Adenosyl-homocysteine + H+  (cytosol)
   Genes: sgq:SGLAD_v1c04160 or bbd:Belba_2688 or pey:EE896_21945 or ank:AnaeK_3948 or ebh:BSEPE_1405 or pru:PRU_0666

17. S-Adenosyl-L-homocysteine homocysteinylribohydrolase, EC 3.2.2.9
   H2O + S-Adenosyl-homocysteine ⇌ S-Ribosylhomocysteine + Adenine  (cytosol)
   Genes: pdn:HMPREF9137_2054

18. 5'-methylthioadenosine nucleosidase, EC 3.2.2.16, 3.2.2.9
   5-Methylthioadenosine + H2O ⇌ 5-Methylthio-D-ribose + Adenine  (cytosol)
   Genes: pdn:HMPREF9137_2054

19. S-(5-deoxy-D-ribos-5-yl)-L-homocysteine homocysteine-lyase[(4S)-4,5-dihydroxypentan-2,3-dione-forming], EC 4.4.1.21
   S-Ribosylhomocysteine → N-(3-Oxododecanoyl)homoserine lactone + Homocysteine  (cytosol)
   Genes: pdn:HMPREF9137_2053

20. Serine Acetyltransferase, EC 2.3.1.30
   L-Serine + Acetyl-CoA ⇌ CoA + O-Acetyl-L-serine  (cytosol)
   Genes: pdn:HMPREF9137_1236

21. L-Serine hydro-lyase (deaminating), EC 4.3.1.17
   L-Serine ⇌ Dehydroalanine + H2O  (cytosol)
   Genes: pdn:HMPREF9137_1128

Subsystem: Cysteine and methionine metabolism